One subsystem of SRR9220135.asm1 (Gibbons-Lab/2021_microbiome_course_data), a genome-scale metabolic model of an organism or community that the file does not name: 7 reactions and 12 genes.
The model file names no subsystems; reactions are grouped by the subsystem or pathway that their identifiers have in BiGG, VMH, KEGG or MetaCyc, so a group may be only a fragment of its pathway.

1. 1,3-propanediol dehydrogenase, EC 1.1.1.202
   3-Hydroxypropanal + H+ + NADH ⇌ 1,3-Propanediol + NAD+  (cytosol)
   Genes: k141_246_11

2. Glycerol-3-phosphate dehydrogenase (FAD), EC 1.1.5.3, 1.1.99.5
   FAD + Glycerol 3-phosphate ⇌ Dihydroxyacetone phosphate + FADH2  (cytosol)
   Genes: k141_220_83

3. Isobutyryl-CoA mutase, EC 5.4.99.13
   Butanoyl-CoA ⇌ Isobutyryl-CoA  (cytosol)
   Genes: k141_134_7

4. Inositol 2-dehydrogenase, EC 1.1.1.18
   Myo-Inositol + NAD+ → 2-Inosose + H+ + NADH  (cytosol)
   Genes: k141_255_73

5. 3-oxoacid CoA-transferase (Succinyl-CoA: acetoacetate), EC 2.8.3.5
   Acetoacetate + Succinyl-CoA ⇌ Acetoacetyl-CoA + Succinate  (cytosol)
   Genes: k141_134_4 or (k141_106_31 and k141_106_32)

6. Fumarate reductase / succinate dehydrogenase (irreversible) (periplasmic, membrane potential dissipating)
   2 H+ [periplasm] + Menaquinone 8 [cytosol] + Succinate [cytosol] → Fumarate [cytosol] + 2 H+ [cytosol] + Menaquinol 8 [cytosol]
   Genes: k141_214_31

7. Pyruvate,phosphate dikinase., EC 2.7.9.1
   ATP + Phosphate + Pyruvate → AMP + H+ + Phosphoenolpyruvate + Diphosphate  (cytosol)
   Genes: k141_115_11 or k141_192_8 or k141_284_14 or k141_300_45

Genes: k141_246_11, k141_214_31, k141_220_83, k141_134_7, k141_255_73, k141_134_4, k141_106_31, k141_106_32, k141_115_11, k141_192_8, k141_284_14, k141_300_45

Subsystem: Central Metabolism